De Novo Triacylglycerol Biosynthesis TG(22:0/14:0/13:0) (SMP0101121, PW102161)

Organism: Mus musculus
Category: Metabolic
Propagated by homology from PW027398

Steps
1. NADH + Dihydroxyacetone phosphate + Hydrogen Ion => NAD + Glycerol 3-phosphate; catalysed by Glycerol-3-phosphate dehydrogenase [NAD(+)], cytoplasmic (Gpd1)
2. Docosanoyl-CoA + Glycerol 3-phosphate => Coenzyme A + LPA(22:0/0:0); catalysed by Glycerol-3-phosphate acyltransferase 1, mitochondrial (Gpam)
3. Transport: LPA(22:0/0:0) [Mitochondrial Outer Membrane] => LPA(22:0/0:0) [Endoplasmic Reticulum Membrane]
4. Tetradecanoyl-CoA + LPA(22:0/0:0) => Coenzyme A + PA(22:0/14:0); catalysed by 1-acyl-sn-glycerol-3-phosphate acyltransferase beta (Agpat2)
5. Water + PA(22:0/14:0) => DG(22:0/14:0/0:0) + Phosphate; catalysed by Phosphatidate phosphatase LPIN1 (Lpin1)
6. Tridecanoyl-CoA + DG(22:0/14:0/0:0) => Coenzyme A + TG(22:0/14:0/13:0); catalysed by Diacylglycerol O-acyltransferase 1 (Dgat1)

Linked pathways
Glycolysis via Dihydroxyacetone phosphate

Proteins
Diacylglycerol O-acyltransferase 1 (Dgat1, Q9Z2A7); Glycerol-3-phosphate acyltransferase 1, mitochondrial (Gpam, Q61586); Phosphatidate phosphatase LPIN1 (Lpin1, Q91ZP3); 1-acyl-sn-glycerol-3-phosphate acyltransferase beta (Agpat2, Q8K3K7); Glycerol-3-phosphate dehydrogenase [NAD(+)], cytoplasmic (Gpd1, P13707)

Metabolites
Coenzyme A; DG(22:0/14:0/0:0); Dihydroxyacetone phosphate; Docosanoyl-CoA; Glycerol 3-phosphate; Hydrogen Ion; LPA(22:0/0:0); NAD; NADH; PA(22:0/14:0); Phosphate; TG(22:0/14:0/13:0); Tetradecanoyl-CoA; Tridecanoyl-CoA; Water

Description
A triglyceride (TG, triacylglycerol, TAG, or triacylglyceride) is an ester derived from glycerol and three fatty acids. Triglycerides are the main constituents of body fat in humans and other animals, as well as vegetable fat. They are also present in the blood to enable the bidirectional transference of adipose fat and blood glucose from the liver, and are a major component of human skin oils (Wikipedia). De novo biosynthesis of triglycerides is also known as the phosphatidic acid pathway, and it is mainly associated with the liver and adipose tissue. All membrane-localized enzymes are coloured dark green in the image. First, dihydroxyacetone phosphate (or glycerone phosphate) from glycolysis is used by the cytosolic enzyme glycerol-3-phosphate dehydrogenase [NAD(+)] to synthesize sn-glycerol 3-phosphate. Second, the mitochondrial outer membrane enzyme glycerol-3-phosphate acyltransferase esterifies an acyl-group to the sn-1 position of sn-glycerol 3-phosphate to form 1-acyl-sn-glycerol 3-phosphate (lysophosphatidic acid or LPA). The next three steps are localized to the endoplasmic reticulum membrane. The enzyme 1-acyl-sn-glycerol-3-phosphate acyltransferase converts LPA into phosphatidic acid (1,2-diacyl-sn-glycerol 3-phosphate) by esterifying an acyl-group to the sn-2 position of the glycerol backbone. Next, magnesium-dependent phosphatidate phosphatase catalyzes the conversion of phosphatidic acid into diacylglycerol. Last, the enzyme diacylglycerol O-acyltransferase synthesizes triacylglycerol from diacylglycerol and a fatty acyl-CoA.

References
PMID 8944226